AGORA2 Streptococcus mutans 1SM1: Pentose phosphate pathway
Organism: Streptococcus mutans 1SM1
13 reactions and 14 genes.

- Sedoheptulose + ATP <-> Sedoheptulose 1-phosphate + ADP + H+ in the cytosol. ATP:Sedoheptulose 1-Phosphotransferase (EC 2.7.1.3), encoded by SMU21_RS01150. KEGG R03819.
- alpha-D-Ribose 1-phosphate <-> alpha-D-Ribose 5-phosphate in the cytosol. Phosphopentomutase (EC 5.4.2.-, 5.4.2.2, 5.4.2.7), encoded by SMU21_RS06365 or WP_002271687.1. MetaNetX MNXR103115.
- ATP + alpha-D-Ribose 5-phosphate <-> AMP + H+ + 5-Phospho-alpha-D-ribose 1-diphosphate in the cytosol. Phosphoribosylpyrophosphate Synthetase (EC 2.7.6.1), encoded by SMU21_RS07690 or SMU21_RS07600. MetaNetX MNXR103215.
- alpha-D-Ribose 5-phosphate <-> D-ribulose 5-phosphate(2-) in the cytosol. Ribose-5-Phosphate Isomerase (EC 5.3.1.6), encoded by 857151.3.640_39.peg. MetaNetX MNXR104084.
- D-ribulose 5-phosphate(2-) <-> D-xylulose 5-phosphate(2-) in the cytosol. Ribulose 5-Phosphate 3-Epimerase (EC 5.1.3.1), encoded by (rpe [WP_002265775.1] or SMU21_RS07930) or (SMU21_RS02970 or WP_002264623.1). KEGG R01529; MetaNetX MNXR104083.
- alpha-D-Ribose 5-phosphate + D-xylulose 5-phosphate(2-) <-> Glyceraldehyde 3-phosphate + Sedoheptulose 7-phosphate in the cytosol. Transketolase (EC 2.2.1.1), encoded by 857151.3.528_42.peg. MetaNetX MNXR104868.
- 2-deoxy-D-ribose 5-phosphate(2-) <-> Acetaldehyde + Glyceraldehyde 3-phosphate in the cytosol. 2-Deoxy-D-ribose-5-phosphate acetaldehyde-lyase (EC 4.1.2.4), encoded by SMU21_RS01165. MetaNetX MNXR50871.
- D-Erythrose 4-phosphate + D-xylulose 5-phosphate(2-) <-> D-Fructose 6-phosphate + Glyceraldehyde 3-phosphate in the cytosol. Transketolase (EC 2.2.1.1), encoded by 857151.3.528_42.peg. KEGG R01830; MetaNetX MNXR104869.
- ATP + Sedoheptulose 7-phosphate -> ADP + H+ + Sedoheptulose 1,7-bisphosphate in the cytosol. ATPSedoheptulose 7-phosphate 1-phosphotransferase (EC 2.7.1.11), encoded by SMU21_RS00885. MetaNetX MNXR4174.
- Sedoheptulose 1,7-bisphosphate <-> Dihydroxyacetone phosphate + D-Erythrose 4-phosphate in the cytosol. Sedoheptulose 1,7-bisphosphate D-glyceraldehyde-3-phosphate-lyase (EC 4.1.2.13), encoded by SMU21_RS05115. MetaNetX MNXR2186.
- NAD+ + xylitol <-> H+ + NADH + D-xylulose in the cytosol. Xylitol Dehydrogenase (D-Xyulose-Forming) (EC 1.1.1.9), no gene assigned. MetaNetX MNXR84426.
- ATP + D-xylulose -> ADP + H+ + D-xylulose 5-phosphate(2-) in the cytosol. Xylulokinase (EC 2.7.1.17), no gene assigned. KEGG R01639; MetaNetX MNXR105255.
- 2-Deoxy-D-ribose 1-phosphate <-> 2-deoxy-D-ribose 5-phosphate(2-) in the cytosol. 2-Deoxy-D-Ribose 1-Phosphate 1, 5-Phosphomutase Ec:5.4.2.7, encoded by WP_002271687.1 or SMU21_RS06365. MetaNetX MNXR4396.